gapfilled_cpd00264_c0 (C-CoMP-STC/GEM-mit1002): Tyrosine metabolism
Organism: an organism or community that the file does not name
4 reactions and 2 genes.
The model file names no subsystems; reactions are grouped by the subsystem or pathway that their identifiers have in BiGG, VMH, KEGG or MetaCyc, so a group may be only a fragment of its pathway.

1. Homogentisate:oxygen 1,2-oxidoreductase (decyclizing), EC 1.13.11.5
   O2 + Homogentisate -> H+ + 4-Maleylacetoacetate  (cytosol)
   Genes: 1491

2. 4-Maleylacetoacetate cis-trans-isomerase, EC 5.2.1.2
   4-Maleylacetoacetate <-> Fumarylacetoacetate  (cytosol)

3. 4-fumarylacetoacetate fumarylhydrolase, EC 3.7.1.2
   H+ + Fumarate + Acetoacetate <-> H2O + Fumarylacetoacetate  (cytosol)
   Genes: 1117

4. 4-hydroxyphenylpyruvate carboxy-lyase, EC 4.1.1.80
   H+ + p-hydroxyphenylpyruvate -> CO2 + 4-Hydroxyphenylacetaldehyde  (cytosol)

Genes: 1491, 1117